148 (SBRG/bigg_models): genome-scale metabolic model of an organism or community that the file does not name
File 148.xml in the GitHub repository SBRG/bigg_models.

The model has 2749 reactions, 2341 metabolites and 1346 genes. Metabolites by compartment: cytosol 1099, extracellular 769, periplasm 473.

Subsystems (reactions, genes):
- Exchange and demand reactions: 343, 0
- Transport, Inner Membrane: 333, 246
- Transport, Outer Membrane Porin: 271, 7
- Glycerophospholipid Metabolism: 246, 24
- Cofactor and Prosthetic Group Biosynthesis: 228, 180
- Alternate Carbon Metabolism: 189, 164
- Nucleotide Salvage Pathway: 141, 78
- Cell Envelope Biosynthesis: 133, 50
- Inorganic Ion Transport and Metabolism: 118, 78
- Lipopolysaccharide Biosynthesis / Recycling: 56, 43
- Exchange: 53, 5
- Membrane Lipid Metabolism: 52, 15
- Oxidative Phosphorylation: 50, 93
- Transport, Outer Membrane: 46, 24
- Arginine and Proline Metabolism: 41, 40
- Murein Recycling: 38, 29
- Unassigned: 28, 34
- Purine and Pyrimidine Biosynthesis: 26, 22
- Reactions with no subsystem: 24, 22
- Tyrosine, Tryptophan, and Phenylalanine Metabolism: 23, 24
- tRNA Charging: 22, 23
- Glycolysis/Gluconeogenesis: 22, 32
- Transport Outer Membrane Porin: 20, 5
- Threonine and Lysine Metabolism: 19, 19
- Transport: 18, 14
- Valine, Leucine, and Isoleucine Metabolism: 16, 15
- Murein Biosynthesis: 15, 10
- Citric Acid Cycle: 14, 21
- Cysteine Metabolism: 14, 25
- Methionine Metabolism: 14, 13
- Glycine and Serine Metabolism: 14, 14
- Pentose Phosphate Pathway: 12, 13
- Pyruvate Metabolism: 11, 38
- Alanine and Aspartate Metabolism: 10, 13
- Nitrogen Metabolism: 10, 15
- Histidine Metabolism: 10, 9
- Methylglyoxal Metabolism: 9, 8
- Folate Metabolism: 9, 10
- Anaplerotic Reactions: 8, 10
- Transport Inner Membrane: 8, 6
- Lipopolysaccharide Biosynthesis   Recycling: 8, 4
- Glutamate Metabolism: 6, 10
- Glyoxylate Metabolism: 4, 4
- Lysine Metabolism: 3, 3
- Inner Membrane: 3, 0
- Alternate Carbon source: 3, 5
- penicillin breakdown: 2, 4
- Lipopolysaccharide Biosynthesis Recycling: 2, 6
- Transport Outer Membrane: 1, 5
- Histidine metabolism: 1, 0
- Translation: 1, 1
- Tryptophan metabolism: 1, 1
- Benzoate degradation: 1, 1
- purine metabolism: 1, 1
- Aromatic Acid Breakdown: 1, 4

Biomass reaction Ec_biomass_iJO1366_WT_53p95M: 0.209684 L-Serine [cytosol] + 0.008151 core oligosaccharide lipid A [extracellular] + 0.140101 UTP [cytosol] + 2.5e-05 [2Fe-2S] iron-sulfur cluster [cytosol] + 0.000324 Zinc [cytosol] + 0.000223 Reduced glutathione [cytosol] + 0.000223 Thiamine diphosphate [cytosol] + 0.024805 dATP [cytosol] + 0.006388 Fe2+ [cytosol] + 0.255712 L-Glutamine [cytosol] + 0.009618 phosphatidylethanolamine (dihexadec-9enoyl, n-C16:1) [cytosol] + 0.133993 L-Tyrosine [cytosol] + 0.025612 dCTP [cytosol] + 0.000112 Nicotinamide adenine dinucleotide phosphate [cytosol] + 0.031798 phosphatidylethanolamine (dihexadecanoyl, n-C16:0) [periplasm] + 0.000674 Cu2+ [cytosol] + 0.499149 L-Alanine [cytosol] + 0.595297 Glycine [cytosol] + 0.024805 dTTP [cytosol] + 0.092056 L-Histidine [cytosol] + 0.004126 Sulfate [cytosol] + 0.001345 two linked disacharide tripeptide murein units (uncrosslinked, middle of chain) [periplasm] + 54.12 ATP [cytosol] + 0.004952 Chloride [cytosol] + 0.209121 GTP [cytosol] + 0.002944 cardiolipin (tetrahexadecanoyl, n-C16:0) [periplasm] + 7e-06 molybdopterin cytosine dinucleotide [cytosol] + 0.012366 phosphatidylethanolamine (dihexadecanoyl, n-C16:0) [cytosol] + 0.000223 chorismate [cytosol] + 0.246506 L-Threonine [cytosol] + 3.1e-05 Malonyl-CoA [cytosol] + 0.000223 Pyridoxal 5'-phosphate [cytosol] + 5.5e-05 Undecaprenyl diphosphate [cytosol] + 0.007428 Fe3+ [cytosol] + 0.000605 two disacharide linked murein units, tripeptide crosslinked tetrapeptide (A2pm->D-ala) (middle of chain) [periplasm] + 0.000223 Protoheme [cytosol] + 0.024732 phosphatidylethanolamine (dihexadec-9enoyl, n-C16:1) [periplasm] + 0.000223 Riboflavin [cytosol] + 0.149336 L-Methionine [cytosol] + 0.000223 Flavin adenine dinucleotide oxidized [cytosol] + 0.00229 cardiolipin (tetrahexadec-9-enoyl, n-C16:1) [periplasm] + 0.001787 Nicotinamide adenine dinucleotide [cytosol] + 0.00118 cardiolipin (tetraoctadec-11-enoyl, n-C18:1) [periplasm] + 0.154187 Glycogen [cytosol] + 0.000223 Siroheme [cytosol] + 0.214798 L-Proline [cytosol] + 0.333448 L-Lysine [cytosol] + 0.002288 Phosphatidylglycerol (dioctadec-11-enoyl, n-C18:1) [cytosol] + 0.004439 Phosphatidylglycerol (dihexadec-9-enoyl, n-C16:1) [cytosol] + 0.008253 magnesium [cytosol] + 0.088988 L-Cysteine [cytosol] + 2e-06 Biotin [cytosol] + 0.437778 L-Leucine [cytosol] + 0.000223 Heme O [cytosol] + 0.000307 nickel [cytosol] + 0.006744 Spermidine [cytosol] + 0.055234 L-Tryptophan [cytosol] + 0.000279 Acetyl-CoA [cytosol] + 48.7529 H2O [cytosol] + 0.000223 5,6,7,8-Tetrahydrofolate [cytosol] + 0.000223 5,10-Methylenetetrahydrofolate [cytosol] + 0.012747 phosphatidylethanolamine (dioctadec-11-enoyl, n-C18:1) [periplasm] + 0.001961 Phosphatidylglycerol (dioctadec-11-enoyl, n-C18:1) [periplasm] + 0.004957 phosphatidylethanolamine (dioctadec-11-enoyl, n-C18:1) [cytosol] + 0.012379 Ammonium [cytosol] + 0.411184 L-Valine [cytosol] + 0.000673 three disacharide linked murein units (tetrapeptide crosslinked tetrapeptide (A2pm->D-ala) & tetrapeptide corsslinked tetrapeptide (A2pm->D-ala)) (middle of chain) [periplasm] + 0.000223 Adenosylcobalamin [cytosol] + 3e-06 lipoate (protein bound) [cytosol] + 0.005381 two linked disacharide tetrapeptide murein units (uncrosslinked, middle of chain) [periplasm] + 0.000248 [4Fe-4S] iron-sulfur cluster [cytosol] + 0.28742 L-Arginine [cytosol] + 0.000223 S-Adenosyl-L-methionine [cytosol] + 2.4e-05 Co2+ [cytosol] + 0.000223 Ubiquinol-8 [cytosol] + 0.234232 L-Asparagine [cytosol] + 0.000116 bis-molybdopterin guanine dinucleotide [cytosol] + 0.025612 dGTP [cytosol] + 9.8e-05 Succinyl-CoA [cytosol] + 0.000168 Coenzyme A [cytosol] + 0.005448 two disacharide linked murein units, tetrapeptide corsslinked tetrapeptide (A2pm->D-ala) (middle of chain) [periplasm] + 0.18569 potassium [cytosol] + 0.255712 L-Glutamate [cytosol] + 0.004952 Calcium [cytosol] + 7e-06 Molybdate [cytosol] + 0.000223 10-Formyltetrahydrofolate [cytosol] + 4.5e-05 Nicotinamide adenine dinucleotide - reduced [cytosol] + 0.000658 Mn2+ [cytosol] + 0.282306 L-Isoleucine [cytosol] + 0.003805 Phosphatidylglycerol (dihexadec-9-enoyl, n-C16:1) [periplasm] + 0.000223 5-Methyltetrahydrofolate [cytosol] + 0.000223 Enterochelin [cytosol] + 0.000223 2-Demethylmenaquinol 8 [cytosol] + 0.129799 CTP [cytosol] + 0.004892 Phosphatidylglycerol (dihexadecanoyl, n-C16:0) [periplasm] + 0.180021 L-Phenylalanine [cytosol] + 0.000223 Menaquinol 8 [cytosol] + 7e-06 molybdopterin guanine dinucleotide [cytosol] + 0.000335 Nicotinamide adenine dinucleotide phosphate - reduced [cytosol] + 0.005707 Phosphatidylglycerol (dihexadecanoyl, n-C16:0) [cytosol] + 0.234232 L-Aspartate [cytosol] + 0.03327 Putrescine [cytosol] => 53.95 H+ [cytosol] + 53.9459 Phosphate [cytosol] + 0.749831 Diphosphate [cytosol] + 53.95 ADP [cytosol]

Biomass reaction Ec_biomass_iJO1366_core_53p95M: 0.215792 L-Serine [cytosol] + 0.144104 UTP [cytosol] + 2.6e-05 [2Fe-2S] iron-sulfur cluster [cytosol] + 0.000341 Zinc [cytosol] + 0.026166 dATP [cytosol] + 0.006715 Fe2+ [cytosol] + 0.26316 L-Glutamine [cytosol] + 0.054154 phosphatidylethanolamine (dihexadec-9enoyl, n-C16:1) [cytosol] + 0.137896 L-Tyrosine [cytosol] + 0.027017 dCTP [cytosol] + 0.000447 Nicotinamide adenine dinucleotide phosphate [cytosol] + 0.045946 phosphatidylethanolamine (dihexadecanoyl, n-C16:0) [periplasm] + 0.000709 Cu2+ [cytosol] + 0.513689 L-Alanine [cytosol] + 0.026166 dTTP [cytosol] + 0.094738 L-Histidine [cytosol] + 0.004338 Sulfate [cytosol] + 54.1248 ATP [cytosol] + 0.005205 Chloride [cytosol] + 0.215096 GTP [cytosol] + 0.017868 phosphatidylethanolamine (dihexadecanoyl, n-C16:0) [cytosol] + 0.000223 5,6,7,8-Tetrahydrofolate [cytosol] + 0.253687 L-Threonine [cytosol] + 0.000223 Pyridoxal 5'-phosphate [cytosol] + 5.5e-05 Undecaprenyl diphosphate [cytosol] + 0.195193 potassium [cytosol] + 0.007808 Fe3+ [cytosol] + 0.000223 Protoheme [cytosol] + 0.02106 phosphatidylethanolamine (dihexadec-9enoyl, n-C16:1) [periplasm] + 0.343161 L-Lysine [cytosol] + 0.000223 Riboflavin [cytosol] + 0.153686 L-Methionine [cytosol] + 0.000223 Flavin adenine dinucleotide oxidized [cytosol] + 0.001831 Nicotinamide adenine dinucleotide [cytosol] + 0.000223 Siroheme [cytosol] + 0.008675 magnesium [cytosol] + 0.09158 L-Cysteine [cytosol] + 7e-06 Molybdate [cytosol] + 2e-06 Biotin [cytosol] + 0.450531 L-Leucine [cytosol] + 0.000223 Thiamine diphosphate [cytosol] + 0.000323 nickel [cytosol] + 0.056843 L-Tryptophan [cytosol] + 48.6015 H2O [cytosol] + 0.000223 5,10-Methylenetetrahydrofolate [cytosol] + 0.013894 two disacharide linked murein units, pentapeptide crosslinked tetrapeptide (A2pm->D-ala) (middle of chain) [periplasm] + 0.013013 Ammonium [cytosol] + 0.423162 L-Valine [cytosol] + 0.000223 2-Octaprenyl-6-hydroxyphenol [cytosol] + 0.295792 L-Arginine [cytosol] + 0.000223 S-Adenosyl-L-methionine [cytosol] + 2.5e-05 Co2+ [cytosol] + 0.241055 L-Asparagine [cytosol] + 0.000122 bis-molybdopterin guanine dinucleotide [cytosol] + 0.027017 dGTP [cytosol] + 0.019456 KDO(2)-lipid IV(A) [extracellular] + 0.000576 Coenzyme A [cytosol] + 0.26316 L-Glutamate [cytosol] + 0.005205 Calcium [cytosol] + 0.000223 10-Formyltetrahydrofolate [cytosol] + 0.000691 Mn2+ [cytosol] + 0.290529 L-Isoleucine [cytosol] + 0.241055 L-Aspartate [cytosol] + 0.133508 CTP [cytosol] + 0.00026 [4Fe-4S] iron-sulfur cluster [cytosol] + 0.185265 L-Phenylalanine [cytosol] + 0.612638 Glycine [cytosol] + 0.221055 L-Proline [cytosol] => 53.95 H+ [cytosol] + 53.9457 Phosphate [cytosol] + 0.773903 Diphosphate [cytosol] + 53.95 ADP [cytosol]